Gut microbiome atlas model msp_1789: Histidine metabolism
Organism: Alloprevotella tannerae (metagenomic species pangenome msp_1789)
3 reactions.
The model file names no subsystems; reactions are grouped by the subsystem or pathway that their identifiers have in BiGG, VMH, KEGG or MetaCyc, so a group may be only a fragment of its pathway.

1. 4-imidazolone-5-propanoate amidohydrolase (rxn01642), EC 3.5.2.7
   H2O + 4-Imidazolone-5-propanoate -> N-Formimino-L-glutamate  (cytosol)

2. L-Histidinol-phosphate phosphohydrolase (rxn02160), EC 3.1.3.15
   H2O + L-histidinol-phosphate -> Phosphate + H+ + L-Histidinol  (cytosol)

3. 5-Amino-2-oxopentanoate:2-oxoglutarate aminotransferase (rxn02320), EC 2.6.1.9
   2-Oxoglutarate + L-histidinol-phosphate <-> L-Glutamate + imidazole acetol-phosphate  (cytosol)